Cardiolipin Biosynthesis CL(12:0/13:0/13:0/i-20:0) (SMP0189480)

Organism: Homo sapiens
Category: Metabolite Pathway / Metabolic

Reactions among these elements
1. Dihydroxyacetone phosphate + NADH => Glycerol 3-phosphate + NAD; catalysed by Glycerol-3-phosphate dehydrogenase [NAD(+)], cytoplasmic (GPD1)
2. Lauroyl-CoA + Glycerol 3-phosphate => Coenzyme A + LysoPA(12:0/0:0); catalysed by Glycerol-3-phosphate acyltransferase (GPAM), glycerol-3-phosphate acyltransferase

Proteins
Glycerol-3-phosphate dehydrogenase [NAD(+)], cytoplasmic (GPD1, P21695); 1-Acyl-sn-glycerol-3-phosphate acyltransferase epsilon (AGPAT5, Q9NUQ2); Phosphatidate cytidylyltransferase 2 (CDS2, O95674); CDP-diacylglycerol--glycerol-3-phosphate 3-phosphatidyltransferase, mitochondrial (PGS1, Q32NB8); Phosphatidylglycerophosphatase and protein-tyrosine phosphatase 1 (PTPMT1, Q8WUK0); Cardiolipin synthase (CRLS1, Q9UJA2); Glycerol-3-phosphate acyltransferase

Genes in the diagram
GPAM

Metabolites
Coenzyme A; Cytidine monophosphate; Cytidine triphosphate; Dihydroxyacetone phosphate; Glycerol 3-phosphate; Hydrogen Ion; Lauroyl-CoA; LysoPA(12:0/0:0); NAD; NADH; PG(16:0/16:0); Phosphate; Pyrophosphate; Tridecanoyl-CoA; Water

Description
Cardiolipin (CL) is an important component of the inner mitochondrial membrane where it constitutes about 20% of the total lipid composition. It is essential for the optimal function of numerous enzymes that are involved in mitochondrial energy metabolism (Wikipedia). Cardiolipin biosynthesis occurs mainly in the mitochondria, but there also exists an alternative synthesis route for CDP-diacylglycerol that takes place in the endoplasmic reticulum. This second route may supplement this pathway. All membrane-localized enzymes are coloured dark green in the image. First, dihydroxyacetone phosphate (or glycerone phosphate) from glycolysis is used by the cytosolic enzyme glycerol-3-phosphate dehydrogenase [NAD(+)] to synthesize sn-glycerol 3-phosphate. Second, the mitochondrial outer membrane enzyme glycerol-3-phosphate acyltransferase esterifies an acyl-group to the sn-1 position of sn-glycerol 3-phosphate to form 1-acyl-sn-glycerol 3-phosphate (lysophosphatidic acid or LPA). Third, the enzyme 1-acyl-sn-glycerol-3-phosphate acyltransferase converts LPA into phosphatidic acid (PA or 1,2-diacyl-sn-glycerol 3-phosphate) by esterifying an acyl-group to the sn-2 position of the glycerol backbone. PA is then transferred to the inner mitochondrial membrane to continue cardiolipin synthesis. Fourth, magnesium-dependent phosphatidate cytidylyltransferase catalyzes the conversion of PA into CDP-diacylglycerol. Fifth, CDP-diacylglycerol--glycerol-3-phosphate 3-phosphatidyltransferase synthesizes phosphatidylglycerophosphate (PGP). Sixth, phosphatidylglycerophosphatase and protein-tyrosine phosphatase dephosphorylates PGP to form phosphatidylglycerol (PG). Last, cardiolipin synthase catalyzes the synthesis of cardiolipin by transferring a phosphatidyl group from a second CDP-diacylglycerol to PG. It requires a divalent metal cation cofactor.

References
PMID 16678169, PMID 21173190, PMID 22409430, PMID 18238778, PMID 16460752, PMID 24549054, PMID 7772607, PMID 14702039, PMID 17974005